One subsystem of AGORA2 Helicobacter pylori HP260AFii, a genome-scale metabolic model of Helicobacter pylori HP260AFii, version 2.01: 3 reactions and 4 genes.
Reactions are grouped by the subsystem they have in other AGORA2 strains.

- ATP + 1D-myo-inositol 1,4,5-trisphosphate(6-) -> ADP + H+ + 1D-myo-inositol 1,3,4,5-tetrakisphosphate(8-) in the cytoplasm. Inositol-1, 4, 5-Trisphosphate 3-Kinase, encoded by WP_001952280.1 or HMPREF1449_RS07510.
- H2O + myo-inositol hexakisphosphate(12-) <-> myo-inositol 1,3,4,5,6-pentakisphosphate(10-) + phosphate in the cytoplasm. myo-Inositol-hexakisphosphate 6-phosphohydrolase, encoded by HMPREF1449_RS10015.
- ATP + 1-phosphatidyl-1D-myo-inositol 4-phosphate(3-) <-> ADP + H+ + phosphatidylinositol 4,5-bisphosphate in the cytoplasm. ATP:1-phosphatidyl-1D-myo-inositol-4-phosphate 5-phosphotransferase, encoded by WP_001164295.1.

Genes: WP_001952280.1, HMPREF1449_RS07510, HMPREF1449_RS10015, WP_001164295.1

Subsystem: Inositol phosphate metabolism